A KEGG organism pathway
Organism: Streptococcus mutans UA159 (serotype c) (Prokaryotes > Bacteria > Bacilli > Streptococcus)
Genes are placed on KEGG's reference pathway by orthology. The organism may not use every step.

## Reaction sequence 1
(1) Ascorbate => L-Ascorbate 6-phosphate. Protein N(pi)-phospho-L-histidine + Ascorbate <=> Protein histidine + L-Ascorbate 6-phosphate (R07671, EC 2.7.1.194). Catalysed by ascorbate PTS system EIIA or EIIAB component: ptxA (SMU_272); ascorbate PTS system EIIB component: ptxB (SMU_271); ascorbate PTS system EIIC component: sgaT (SMU_270).
(2) L-Ascorbate 6-phosphate => 3-Dehydro-L-gulonate 6-phosphate. L-Ascorbate 6-phosphate + H2O <=> 3-Dehydro-L-gulonate 6-phosphate (R07677, EC 3.1.1.-). Catalysed by L-ascorbate 6-phosphate lactonase: SMU_290.
(3) 3-Dehydro-L-gulonate 6-phosphate => L-Xylulose 5-phosphate. 3-Dehydro-L-gulonate 6-phosphate + H+ <=> L-Xylulose 5-phosphate + CO2 (R07125, EC 4.1.1.85). Catalysed by 3-dehydro-L-gulonate-6-phosphate decarboxylase: SMU_273.
(4) L-Xylulose 5-phosphate => L-Ribulose 5-phosphate. L-Ribulose 5-phosphate <=> L-Xylulose 5-phosphate (R03244, EC 5.1.3.22). Catalysed by L-ribulose-5-phosphate 3-epimerase: SMU_274.
(5) L-Ribulose 5-phosphate <=> D-Xylulose 5-phosphate (R05850, EC 5.1.3.4). Catalysed by L-ribulose-5-phosphate 4-epimerase: SMU_275.

This pathway is Ascorbate and aldarate metabolism - Streptococcus mutans UA159 (serotype c).
KEGG pathway smu00053
Class: Metabolism > Carbohydrate metabolism

## Modules complete in this genome
Ascorbate degradation, ascorbate => D-xylulose-5P (M00550)
